modelSCE_HSA (edkerk/pcSecYeastSpecies): Reactions with no subsystem (part 79 of 132)
Organism: Saccharomyces cerevisiae S288C
21267 reactions and 874 genes.

15593. YIL107C Misfolding (YIL107C_degradation_misfolding_c)
   YIL107C_misfolding → YIL107C_subunit  (cytoplasm)

15594. r_YIL107C_subunit_degradation
   1075 H2O + 1075 ATP + YIL107C_subunit → 1075 H+ + 1075 phosphate + 44 L-glutamate + 17 L-methionine + 41 L-alanine + 24 L-glutamine + 1075 ADP + 60 L-aspartate + 40 L-glycine + 49 L-arginine + 66 L-asparagine + 81 L-serine + 4 L-cysteine + 17 L-histidine + 48 L-isoleucine + 51 L-proline + 47 L-threonine + 6 L-tryptophan + 29 L-tyrosine + 72 L-leucine + 62 L-lysine + 30 L-phenylalanine + 40 L-valine  (cytoplasm)

15595. YIL116W folding into c (YIL116W_folding_c)
   YIL116W_peptide → YIL116W_folding  (cytoplasm)

15596. YIL116W Misfolding (YIL116W_misfold_c)
   YIL116W_folding → YIL116W_misfolding  (cytoplasm)

15597. YIL116W Misfolding (YIL116W_degradation_misfolding_c)
   YIL116W_misfolding → YIL116W_subunit  (cytoplasm)

15598. r_YIL116W_subunit_degradation
   500 H2O + 500 ATP + YIL116W_subunit → 500 H+ + 500 phosphate + 23 L-glutamate + 10 L-methionine + 28 L-alanine + 9 L-glutamine + 500 ADP + 22 L-aspartate + 23 L-glycine + 14 L-arginine + 24 L-asparagine + 22 L-serine + 9 L-cysteine + 5 L-histidine + 22 L-isoleucine + 17 L-proline + 27 L-threonine + L-tryptophan + 18 L-tyrosine + 46 L-leucine + 28 L-lysine + 10 L-phenylalanine + 28 L-valine  (cytoplasm)

15599. YIL124W_Post_translation_PSTA_sec_RAC_complex
   YIL124W_peptide → YIL124W_translocate_1  (cytoplasm)

15600. YIL124W_Post_translation_PSTA_sec_Ssa1_Ydj1_Snl1_complex
   H2O + ATP + YIL124W_translocate_1 → H+ + phosphate + ADP + YIL124W_translocate_2  (cytoplasm)

15601. YIL124W_Post_translation_PSTA_sec_SEC61SEC63C_complex
   YIL124W_translocate_2 → YIL124W_translocate_3  (cytoplasm)

15602. YIL145C folding into c (YIL145C_folding_c)
   YIL145C_peptide → YIL145C_folding  (cytoplasm)

15603. YIL145C Misfolding (YIL145C_misfold_c)
   YIL145C_folding → YIL145C_misfolding  (cytoplasm)

15604. YIL145C Misfolding (YIL145C_degradation_misfolding_c)
   YIL145C_misfolding → YIL145C_subunit  (cytoplasm)

15605. r_YIL145C_subunit_degradation
   401 H2O + 401 ATP + YIL145C_subunit → 401 H+ + 401 phosphate + 21 L-glutamate + 8 L-methionine + 15 L-alanine + 14 L-glutamine + 401 ADP + 19 L-aspartate + 13 L-glycine + 17 L-arginine + 15 L-asparagine + 20 L-serine + 4 L-cysteine + 5 L-histidine + 22 L-isoleucine + 16 L-proline + 19 L-threonine + 2 L-tryptophan + 9 L-tyrosine + 29 L-leucine + 15 L-lysine + 15 L-phenylalanine + 32 L-valine  (cytoplasm)

15606. YIL162W signal peptide recognition (YIL162W_co_translation_TC_sec_SRPC_complex)
   YIL162W_peptide → YIL162W_translocate_1  (cytoplasm)

15607. YIL162W signal peptide recognition (YIL162W_co_translation_TC_sec_SRC_complex)
   YIL162W_translocate_1 → YIL162W_translocate_2  (cytoplasm)

15608. Biding of YIL162W-SRPC-SRC to the translocator SEC61C SRCPC and SRC dissociation (YIL162W_co_translation_TC_sec_SEC61C_complex)
   2 H2O + 2 GTP + YIL162W_translocate_2 → H+ + 2 phosphate + 2 GDP + YIL162W_translocate_3  (cytoplasm)

15609. Biding of YIL162W-SRPC-SRC to the translocator SEC61C alternative SRCPC and SRC dissociation (YIL162W_co_translation_TC_sec_SSH1C_complex)
   2 H2O + 2 GTP + YIL162W_translocate_2 → H+ + 2 phosphate + 2 GDP + YIL162W_translocate_3  (cytoplasm)

15610. YIL162W_ERNG_NG_OSTC_complex ER N-glycosylation (YIL162W_ERNG_NG_sec_OSTC_complex)
   13 Glucose(3)Mannose(9)GlucoseNAc(2)-PP-dolichol + YIL162W → 13 dolichyl phosphate + YIL162W_G3M9  (endoplasmic reticulum)

15611. YIL162W_ERNG_FLI_NG_Cwh41p_complex ER Glycan trimming I (YIL162W_ERNG_FLI_NG_sec_Cwh41p_complex)
   13 H2O + YIL162W_G3M9 → 13 D-glucose + YIL162W_G2M9  (endoplasmic reticulum)

15612. YIL162W_ERNG_FLII_NG_Rot2p_complex ER Glycan trimming II (YIL162W_ERNG_FLII_NG_sec_Rot2p_complex)
   13 H2O + YIL162W_G2M9 → 13 D-glucose + YIL162W_G1M9  (endoplasmic reticulum)

15613. YIL162W_ERNG_FLIII_NG_Rot2p_complex ER Glycan trimming III (YIL162W_ERNG_FLIII_NG_sec_Rot2p_complex)
   13 H2O + YIL162W_G1M9 → 13 D-glucose + YIL162W_M9  (endoplasmic reticulum)

15614. YIL162W_ERNG_FLIV_NG_Mns1p_complex ER demanosylation I (YIL162W_ERNG_FLIV_NG_sec_Mns1p_complex)
   13 H2O + YIL162W_M9 → 13 D-mannose + YIL162W_M8  (endoplasmic reticulum)

15615. YIL162W_M8_s_COPII_normal_ERGL1A_sec_Sec12p_Sar1p_Sec23p_Sec24p_Erv29p_Bet1p_Bos1p_complex Pre budding complex forming for soluble proteins (YIL162W_COPII_normal_ERGL1A_sec_Sec12p_Sar1p_Sec23p_Sec24p_Erv29p_Bet1p_Bos1p_complex)
   H2O + GTP + YIL162W_M8 → H+ + phosphate + GDP + YIL162W_M8_COP_coated  (endoplasmic reticulum)

15616. YIL162W M9 ERAD misfold sec Kar2p complex (YIL162W_misfold_ERAD_sec_Kar2p_complex)
   13 H2O + 13 ATP + YIL162W_M9 → 13 H+ + 13 phosphate + 13 ADP + YIL162W_M9_misf  (endoplasmic reticulum)

15617. YIL162W M9 ERAD2B (YIL162W_ERAD2B)
   YIL162W_M9_misf → YIL162W_M9_misf_G1  (endoplasmic reticulum)

15618. YIL162W_M9_ER demanosylation_s_ERAD3A_sec_Mns1p_complex (YIL162W_ERAD3A_sec_Mns1p_complex)
   13 H2O + YIL162W_M9_misf_G1 → 13 D-mannose + YIL162W_M9_misf_G2  (endoplasmic reticulum)

15619. YIL162W_M9_ERNG_FL_NG_Htm1p_Pdi1P complex ER demanosylation (YIL162W_ERAD4A_sec_Mnl1p_Pdi1p_complex)
   13 H2O + YIL162W_M9_misf_G2 → 13 D-mannose + YIL162W_M9_misf_G3  (endoplasmic reticulum)

15620. YIL162W M9 GPImisfoldII (YIL162W_ERAD5B)
   YIL162W_M9_misf_G3 → YIL162W_M9_misf_G4  (endoplasmic reticulum)

15621. YIL162W_M9_Survaliancecplx formation of misfoled protein_Yos9p_Hrd3p_Hrd1p_Usa1p_Der1p (YIL162W_ERADL_sec_Cue1p_Ubc6p_Ubc7p_Yos9p_Hrd1p_Hrd3p_Der1p_Usa1p_complex)
   YIL162W_M9_misf_G4 → YIL162W_M9_misf_G5  (endoplasmic reticulum)

15622. YIL162W M9 cycle accumulation (YIL162W_cycle_accumulation)
   YIL162W_M9_misf → YIL162W_M9_misf2  (endoplasmic reticulum)

15623. YIL162W M9 cycle accumulation sec acc kar2p complex (YIL162W_cycle_accumulation_sec_acc_Kar2p_complex)
   130 H2O + 130 ATP + YIL162W_M9_misf2 → 130 H+ + 130 phosphate + 130 ADP + YIL162W_M9_misfolding_acc  (endoplasmic reticulum)

15624. YIL172C folding into c (YIL172C_folding_c)
   YIL172C_peptide → YIL172C_folding  (cytoplasm)

15625. YIL172C Misfolding (YIL172C_misfold_c)
   YIL172C_folding → YIL172C_misfolding  (cytoplasm)

15626. YIL172C Misfolding (YIL172C_degradation_misfolding_c)
   YIL172C_misfolding → YIL172C_subunit  (cytoplasm)

15627. r_YIL172C_subunit_degradation
   765 H2O + 765 ATP + YIL172C_subunit → 765 H+ + 765 phosphate + 50 L-glutamate + 11 L-methionine + 29 L-alanine + 11 L-glutamine + 765 ADP + 42 L-aspartate + 33 L-glycine + 30 L-arginine + 36 L-asparagine + 50 L-serine + 5 L-cysteine + 14 L-histidine + 34 L-isoleucine + 30 L-proline + 29 L-threonine + 20 L-tryptophan + 27 L-tyrosine + 38 L-leucine + 44 L-lysine + 36 L-phenylalanine + 21 L-valine  (cytoplasm)

15628. YIR027C folding into c (YIR027C_folding_c)
   YIR027C_peptide → YIR027C_folding  (cytoplasm)

15629. YIR027C Misfolding (YIR027C_misfold_c)
   YIR027C_folding → YIR027C_misfolding  (cytoplasm)

15630. YIR027C Misfolding (YIR027C_degradation_misfolding_c)
   YIR027C_misfolding → YIR027C_subunit  (cytoplasm)

15631. r_YIR027C_subunit_degradation
   598 H2O + 598 ATP + YIR027C_subunit → 598 H+ + 598 phosphate + 30 L-glutamate + 11 L-methionine + 29 L-alanine + 14 L-glutamine + 598 ADP + 21 L-aspartate + 38 L-glycine + 15 L-arginine + 19 L-asparagine + 33 L-serine + 11 L-cysteine + 15 L-histidine + 30 L-isoleucine + 29 L-proline + 33 L-threonine + 6 L-tryptophan + 10 L-tyrosine + 41 L-leucine + 23 L-lysine + 16 L-phenylalanine + 37 L-valine  (cytoplasm)

15632. YIR028W_Post_translation_PSTA_sec_RAC_complex
   YIR028W_peptide → YIR028W_translocate_1  (cytoplasm)

15633. YIR028W_Post_translation_PSTA_sec_Ssa1_Ydj1_Snl1_complex
   H2O + ATP + YIR028W_translocate_1 → H+ + phosphate + ADP + YIR028W_translocate_2  (cytoplasm)

15634. YIR028W_Post_translation_PSTA_sec_SEC61SEC63C_complex
   YIR028W_translocate_2 → YIR028W_translocate_3  (cytoplasm)

15635. YIR029W folding into c (YIR029W_folding_c)
   YIR029W_peptide → YIR029W_folding  (cytoplasm)

15636. YIR029W Misfolding (YIR029W_misfold_c)
   YIR029W_folding → YIR029W_misfolding  (cytoplasm)

15637. YIR029W Misfolding (YIR029W_degradation_misfolding_c)
   YIR029W_misfolding → YIR029W_subunit  (cytoplasm)

15638. r_YIR029W_subunit_degradation
   445 H2O + 445 ATP + YIR029W_subunit → 445 H+ + 445 phosphate + 29 L-glutamate + 6 L-methionine + 19 L-alanine + 7 L-glutamine + 445 ADP + 21 L-aspartate + 33 L-glycine + 20 L-arginine + 11 L-asparagine + 23 L-serine + 3 L-cysteine + 13 L-histidine + 28 L-isoleucine + 13 L-proline + 15 L-threonine + 9 L-tryptophan + 9 L-tyrosine + 18 L-leucine + 22 L-lysine + 18 L-phenylalanine + 27 L-valine  (cytoplasm)

15639. YIR031C folding into c (YIR031C_folding_c)
   YIR031C_peptide → YIR031C_folding  (cytoplasm)

15640. YIR031C Misfolding (YIR031C_misfold_c)
   YIR031C_folding → YIR031C_misfolding  (cytoplasm)

15641. YIR031C Misfolding (YIR031C_degradation_misfolding_c)
   YIR031C_misfolding → YIR031C_subunit  (cytoplasm)

15642. r_YIR031C_subunit_degradation
   720 H2O + 720 ATP + YIR031C_subunit → 720 H+ + 720 phosphate + 33 L-glutamate + 19 L-methionine + 40 L-alanine + 17 L-glutamine + 720 ADP + 36 L-aspartate + 27 L-glycine + 27 L-arginine + 30 L-asparagine + 30 L-serine + 6 L-cysteine + 15 L-histidine + 40 L-isoleucine + 31 L-proline + 37 L-threonine + 8 L-tryptophan + 19 L-tyrosine + 52 L-leucine + 34 L-lysine + 22 L-phenylalanine + 32 L-valine  (cytoplasm)

15643. YIR032C folding into c (YIR032C_folding_c)
   YIR032C_peptide → YIR032C_folding  (cytoplasm)

15644. YIR032C Misfolding (YIR032C_misfold_c)
   YIR032C_folding → YIR032C_misfolding  (cytoplasm)

15645. YIR032C Misfolding (YIR032C_degradation_misfolding_c)
   YIR032C_misfolding → YIR032C_subunit  (cytoplasm)

15646. r_YIR032C_subunit_degradation
   253 H2O + 253 ATP + YIR032C_subunit → 253 H+ + 253 phosphate + 17 L-glutamate + 5 L-methionine + 10 L-alanine + 9 L-glutamine + 253 ADP + 8 L-aspartate + 11 L-glycine + 6 L-arginine + 9 L-asparagine + 15 L-serine + 5 L-cysteine + 6 L-histidine + 12 L-isoleucine + 10 L-proline + 14 L-threonine + 2 L-tryptophan + 5 L-tyrosine + 16 L-leucine + 11 L-lysine + 7 L-phenylalanine + 18 L-valine  (cytoplasm)

15647. YIR034C folding into c (YIR034C_folding_c)
   YIR034C_peptide → YIR034C_folding  (cytoplasm)

15648. YIR034C Misfolding (YIR034C_misfold_c)
   YIR034C_folding → YIR034C_misfolding  (cytoplasm)

15649. YIR034C Misfolding (YIR034C_degradation_misfolding_c)
   YIR034C_misfolding → YIR034C_subunit  (cytoplasm)

15650. r_YIR034C_subunit_degradation
   484 H2O + 484 ATP + YIR034C_subunit → 484 H+ + 484 phosphate + 18 L-glutamate + 5 L-methionine + 37 L-alanine + 9 L-glutamine + 484 ADP + 22 L-aspartate + 21 L-glycine + 22 L-arginine + 14 L-asparagine + 17 L-serine + 4 L-cysteine + 11 L-histidine + 25 L-isoleucine + 28 L-proline + 25 L-threonine + 5 L-tryptophan + 9 L-tyrosine + 35 L-leucine + 26 L-lysine + 17 L-phenylalanine + 24 L-valine  (cytoplasm)

15651. YIR036C folding into c (YIR036C_folding_c)
   YIR036C_peptide → YIR036C_folding  (cytoplasm)

15652. YIR036C Misfolding (YIR036C_misfold_c)
   YIR036C_folding → YIR036C_misfolding  (cytoplasm)

15653. YIR036C Misfolding (YIR036C_degradation_misfolding_c)
   YIR036C_misfolding → YIR036C_subunit  (cytoplasm)

15654. r_YIR036C_subunit_degradation
   341 H2O + 341 ATP + YIR036C_subunit → 341 H+ + 341 phosphate + 16 L-glutamate + 7 L-methionine + 20 L-alanine + 13 L-glutamine + 341 ADP + 15 L-aspartate + 21 L-glycine + 13 L-arginine + 8 L-asparagine + 21 L-serine + 4 L-cysteine + 3 L-histidine + 16 L-isoleucine + 12 L-proline + 9 L-threonine + 2 L-tryptophan + 8 L-tyrosine + 27 L-leucine + 16 L-lysine + 8 L-phenylalanine + 25 L-valine  (cytoplasm)

15655. YIR037W_Post_translation_PSTA_sec_RAC_complex
   YIR037W_peptide → YIR037W_translocate_1  (cytoplasm)

15656. YIR037W_Post_translation_PSTA_sec_Ssa1_Ydj1_Snl1_complex
   H2O + ATP + YIR037W_translocate_1 → H+ + phosphate + ADP + YIR037W_translocate_2  (cytoplasm)

15657. YIR037W_Post_translation_PSTA_sec_SEC61SEC63C_complex
   YIR037W_translocate_2 → YIR037W_translocate_3  (cytoplasm)

15658. YIR038C_Post_translation_PSTA_sec_RAC_complex
   YIR038C_peptide → YIR038C_translocate_1  (cytoplasm)

15659. YIR038C_Post_translation_PSTA_sec_Ssa1_Ydj1_Snl1_complex
   H2O + ATP + YIR038C_translocate_1 → H+ + phosphate + ADP + YIR038C_translocate_2  (cytoplasm)

15660. YIR038C_Post_translation_PSTA_sec_SEC61SEC63C_complex
   YIR038C_translocate_2 → YIR038C_translocate_3  (cytoplasm)

15661. YJL005W folding into c (YJL005W_folding_c)
   YJL005W_peptide → YJL005W_folding  (cytoplasm)

15662. YJL005W Misfolding (YJL005W_misfold_c)
   YJL005W_folding → YJL005W_misfolding  (cytoplasm)

15663. YJL005W Misfolding (YJL005W_degradation_misfolding_c)
   YJL005W_misfolding → YJL005W_subunit  (cytoplasm)

15664. r_YJL005W_subunit_degradation
   2633 H2O + 2633 ATP + YJL005W_subunit → 2633 H+ + 2633 phosphate + 118 L-glutamate + 52 L-methionine + 94 L-alanine + 63 L-glutamine + 2633 ADP + 125 L-aspartate + 82 L-glycine + 102 L-arginine + 155 L-asparagine + 241 L-serine + 20 L-cysteine + 55 L-histidine + 112 L-isoleucine + 87 L-proline + 133 L-threonine + 12 L-tryptophan + 55 L-tyrosine + 211 L-leucine + 135 L-lysine + 74 L-phenylalanine + 101 L-valine  (cytoplasm)

15665. YJL052W folding into c (YJL052W_folding_c)
   YJL052W_peptide → YJL052W_folding  (cytoplasm)

15666. YJL052W Misfolding (YJL052W_misfold_c)
   YJL052W_folding → YJL052W_misfolding  (cytoplasm)

15667. YJL052W Misfolding (YJL052W_degradation_misfolding_c)
   YJL052W_misfolding → YJL052W_subunit  (cytoplasm)

15668. r_YJL052W_subunit_degradation
   431 H2O + 431 ATP + YJL052W_subunit → 431 H+ + 431 phosphate + 12 L-glutamate + 8 L-methionine + 35 L-alanine + 7 L-glutamine + 431 ADP + 25 L-aspartate + 26 L-glycine + 11 L-arginine + 10 L-asparagine + 23 L-serine + 2 L-cysteine + 8 L-histidine + 23 L-isoleucine + 13 L-proline + 23 L-threonine + 3 L-tryptophan + 12 L-tyrosine + 20 L-leucine + 28 L-lysine + 9 L-phenylalanine + 35 L-valine  (cytoplasm)

15669. YJL060W folding into c (YJL060W_folding_c)
   YJL060W_peptide → YJL060W_folding  (cytoplasm)

15670. YJL060W Misfolding (YJL060W_misfold_c)
   YJL060W_folding → YJL060W_misfolding  (cytoplasm)

15671. YJL060W Misfolding (YJL060W_degradation_misfolding_c)
   YJL060W_misfolding → YJL060W_subunit  (cytoplasm)

15672. r_YJL060W_subunit_degradation
   577 H2O + 577 ATP + YJL060W_subunit → 577 H+ + 577 phosphate + 35 L-glutamate + 6 L-methionine + 34 L-alanine + 13 L-glutamine + 577 ADP + 16 L-aspartate + 23 L-glycine + 16 L-arginine + 29 L-asparagine + 26 L-serine + 6 L-cysteine + 6 L-histidine + 35 L-isoleucine + 24 L-proline + 29 L-threonine + 5 L-tryptophan + 19 L-tyrosine + 40 L-leucine + 32 L-lysine + 25 L-phenylalanine + 26 L-valine  (cytoplasm)

15673. YJL062W signal peptide recognition (YJL062W_co_translation_TC_sec_SRPC_complex)
   YJL062W_peptide → YJL062W_translocate_1  (cytoplasm)

15674. YJL062W signal peptide recognition (YJL062W_co_translation_TC_sec_SRC_complex)
   YJL062W_translocate_1 → YJL062W_translocate_2  (cytoplasm)

15675. Biding of YJL062W-SRPC-SRC to the translocator SEC61C SRCPC and SRC dissociation (YJL062W_co_translation_TC_sec_SEC61C_complex)
   2 H2O + 2 GTP + YJL062W_translocate_2 → H+ + 2 phosphate + 2 GDP + YJL062W_translocate_3  (cytoplasm)

15676. Biding of YJL062W-SRPC-SRC to the translocator SEC61C alternative SRCPC and SRC dissociation (YJL062W_co_translation_TC_sec_SSH1C_complex)
   2 H2O + 2 GTP + YJL062W_translocate_2 → H+ + 2 phosphate + 2 GDP + YJL062W_translocate_3  (cytoplasm)

15677. YJL068C folding into c (YJL068C_folding_c)
   YJL068C_peptide → YJL068C_folding  (cytoplasm)

15678. YJL068C Misfolding (YJL068C_misfold_c)
   YJL068C_folding → YJL068C_misfolding  (cytoplasm)

15679. YJL068C Misfolding (YJL068C_degradation_misfolding_c)
   YJL068C_misfolding → YJL068C_subunit  (cytoplasm)

15680. r_YJL068C_subunit_degradation
   388 H2O + 388 ATP + YJL068C_subunit → 388 H+ + 388 phosphate + 16 L-glutamate + 5 L-methionine + 20 L-alanine + 11 L-glutamine + 388 ADP + 19 L-aspartate + 24 L-glycine + 8 L-arginine + 15 L-asparagine + 19 L-serine + 5 L-cysteine + 13 L-histidine + 14 L-isoleucine + 16 L-proline + 11 L-threonine + 5 L-tryptophan + 19 L-tyrosine + 22 L-leucine + 22 L-lysine + 18 L-phenylalanine + 18 L-valine  (cytoplasm)

15681. YJL088W folding into c (YJL088W_folding_c)
   YJL088W_peptide → YJL088W_folding  (cytoplasm)

15682. YJL088W Misfolding (YJL088W_misfold_c)
   YJL088W_folding → YJL088W_misfolding  (cytoplasm)

15683. YJL088W Misfolding (YJL088W_degradation_misfolding_c)
   YJL088W_misfolding → YJL088W_subunit  (cytoplasm)

15684. r_YJL088W_subunit_degradation
   439 H2O + 439 ATP + YJL088W_subunit → 439 H+ + 439 phosphate + 21 L-glutamate + 10 L-methionine + 25 L-alanine + 11 L-glutamine + 439 ADP + 22 L-aspartate + 14 L-glycine + 11 L-arginine + 23 L-asparagine + 29 L-serine + 7 L-cysteine + 9 L-histidine + 28 L-isoleucine + 8 L-proline + 19 L-threonine + L-tryptophan + 4 L-tyrosine + 26 L-leucine + 26 L-lysine + 24 L-phenylalanine + 21 L-valine  (cytoplasm)

15685. YJL091C_Post_translation_PSTB_sec_Sgt2_Get4_Get5_complex
   YJL091C_peptide → YJL091C_translocate_1  (cytoplasm)

15686. YJL091C_Post_translation_PSTB_sec_Get3_complex
   H2O + ATP + YJL091C_translocate_1 → H+ + phosphate + ADP + YJL091C_translocate_2  (cytoplasm)

15687. YJL097W signal peptide recognition (YJL097W_co_translation_TC_sec_SRPC_complex)
   YJL097W_peptide → YJL097W_translocate_1  (cytoplasm)

15688. YJL097W signal peptide recognition (YJL097W_co_translation_TC_sec_SRC_complex)
   YJL097W_translocate_1 → YJL097W_translocate_2  (cytoplasm)

15689. Biding of YJL097W-SRPC-SRC to the translocator SEC61C SRCPC and SRC dissociation (YJL097W_co_translation_TC_sec_SEC61C_complex)
   2 H2O + 2 GTP + YJL097W_translocate_2 → H+ + 2 phosphate + 2 GDP + YJL097W_translocate_3  (cytoplasm)

15690. Biding of YJL097W-SRPC-SRC to the translocator SEC61C alternative SRCPC and SRC dissociation (YJL097W_co_translation_TC_sec_SSH1C_complex)
   2 H2O + 2 GTP + YJL097W_translocate_2 → H+ + 2 phosphate + 2 GDP + YJL097W_translocate_3  (cytoplasm)

15691. YJL100W_Post_translation_PSTA_sec_RAC_complex
   YJL100W_peptide → YJL100W_translocate_1  (cytoplasm)

15692. YJL100W_Post_translation_PSTA_sec_Ssa1_Ydj1_Snl1_complex
   H2O + ATP + YJL100W_translocate_1 → H+ + phosphate + ADP + YJL100W_translocate_2  (cytoplasm)

15693. YJL100W_Post_translation_PSTA_sec_SEC61SEC63C_complex
   YJL100W_translocate_2 → YJL100W_translocate_3  (cytoplasm)

15694. YJL101C folding into c (YJL101C_folding_c)
   YJL101C_peptide → YJL101C_folding  (cytoplasm)

15695. YJL101C Misfolding (YJL101C_misfold_c)
   YJL101C_folding → YJL101C_misfolding  (cytoplasm)

15696. YJL101C Misfolding (YJL101C_degradation_misfolding_c)
   YJL101C_misfolding → YJL101C_subunit  (cytoplasm)

15697. r_YJL101C_subunit_degradation
   881 H2O + 881 ATP + YJL101C_subunit → 881 H+ + 881 phosphate + 43 L-glutamate + 16 L-methionine + 41 L-alanine + 18 L-glutamine + 881 ADP + 53 L-aspartate + 29 L-glycine + 34 L-arginine + 41 L-asparagine + 48 L-serine + 9 L-cysteine + 19 L-histidine + 36 L-isoleucine + 36 L-proline + 30 L-threonine + 11 L-tryptophan + 30 L-tyrosine + 61 L-leucine + 49 L-lysine + 39 L-phenylalanine + 36 L-valine  (cytoplasm)

15698. YJL121C folding into c (YJL121C_folding_c)
   YJL121C_peptide → YJL121C_folding  (cytoplasm)

15699. YJL121C Misfolding (YJL121C_misfold_c)
   YJL121C_folding → YJL121C_misfolding  (cytoplasm)

15700. YJL121C Misfolding (YJL121C_degradation_misfolding_c)
   YJL121C_misfolding → YJL121C_subunit  (cytoplasm)

15701. r_YJL121C_subunit_degradation
   309 H2O + 309 ATP + YJL121C_subunit → 309 H+ + 309 phosphate + 13 L-glutamate + 11 L-methionine + 23 L-alanine + 5 L-glutamine + 309 ADP + 18 L-aspartate + 16 L-glycine + 6 L-arginine + 7 L-asparagine + 11 L-serine + 5 L-cysteine + 9 L-histidine + 14 L-isoleucine + 16 L-proline + 12 L-threonine + 2 L-tryptophan + L-tyrosine + 18 L-leucine + 19 L-lysine + 13 L-phenylalanine + 20 L-valine  (cytoplasm)

15702. YJL126W folding into c (YJL126W_folding_c)
   YJL126W_peptide → YJL126W_folding  (cytoplasm)

15703. YJL126W Misfolding (YJL126W_misfold_c)
   YJL126W_folding → YJL126W_misfolding  (cytoplasm)

15704. YJL126W Misfolding (YJL126W_degradation_misfolding_c)
   YJL126W_misfolding → YJL126W_subunit  (cytoplasm)

15705. r_YJL126W_subunit_degradation
   399 H2O + 399 ATP + YJL126W_subunit → 399 H+ + 399 phosphate + 19 L-glutamate + 8 L-methionine + 18 L-alanine + 16 L-glutamine + 399 ADP + 22 L-aspartate + 15 L-glycine + 17 L-arginine + 9 L-asparagine + 28 L-serine + 4 L-cysteine + 10 L-histidine + 21 L-isoleucine + 18 L-proline + 7 L-threonine + 5 L-tryptophan + 6 L-tyrosine + 37 L-leucine + 21 L-lysine + 8 L-phenylalanine + 19 L-valine  (cytoplasm)

15706. YJL129C signal peptide recognition (YJL129C_co_translation_TC_sec_SRPC_complex)
   YJL129C_peptide → YJL129C_translocate_1  (cytoplasm)

15707. YJL129C signal peptide recognition (YJL129C_co_translation_TC_sec_SRC_complex)
   YJL129C_translocate_1 → YJL129C_translocate_2  (cytoplasm)

15708. Biding of YJL129C-SRPC-SRC to the translocator SEC61C SRCPC and SRC dissociation (YJL129C_co_translation_TC_sec_SEC61C_complex)
   2 H2O + 2 GTP + YJL129C_translocate_2 → H+ + 2 phosphate + 2 GDP + YJL129C_translocate_3  (cytoplasm)

15709. Biding of YJL129C-SRPC-SRC to the translocator SEC61C alternative SRCPC and SRC dissociation (YJL129C_co_translation_TC_sec_SSH1C_complex)
   2 H2O + 2 GTP + YJL129C_translocate_2 → H+ + 2 phosphate + 2 GDP + YJL129C_translocate_3  (cytoplasm)

15710. YJL129C_ERNG_NG_OSTC_complex ER N-glycosylation (YJL129C_ERNG_NG_sec_OSTC_complex)
   15 Glucose(3)Mannose(9)GlucoseNAc(2)-PP-dolichol + YJL129C → 15 dolichyl phosphate + YJL129C_G3M9  (endoplasmic reticulum)

15711. YJL129C_ERNG_FLI_NG_Cwh41p_complex ER Glycan trimming I (YJL129C_ERNG_FLI_NG_sec_Cwh41p_complex)
   15 H2O + YJL129C_G3M9 → 15 D-glucose + YJL129C_G2M9  (endoplasmic reticulum)

15712. YJL129C_ERNG_FLII_NG_Rot2p_complex ER Glycan trimming II (YJL129C_ERNG_FLII_NG_sec_Rot2p_complex)
   15 H2O + YJL129C_G2M9 → 15 D-glucose + YJL129C_G1M9  (endoplasmic reticulum)

15713. YJL129C_ERNG_FLIII_NG_Rot2p_complex ER Glycan trimming III (YJL129C_ERNG_FLIII_NG_sec_Rot2p_complex)
   15 H2O + YJL129C_G1M9 → 15 D-glucose + YJL129C_M9  (endoplasmic reticulum)

15714. YJL129C_ERNG_FLIV_NG_Mns1p_complex ER demanosylation I (YJL129C_ERNG_FLIV_NG_sec_Mns1p_complex)
   15 H2O + YJL129C_M9 → 15 D-mannose + YJL129C_M8  (endoplasmic reticulum)

15715. YJL129C_M8_COPII_TransM_ERGL1B_sec_Sec12p_Sar1p_Sec23p_Sec24p_Bet1p_Bos1p_complex Pre budding complex forming for soluble proteins (YJL129C_COPII_TransM_ERGL1B_sec_Sec12p_Sar1p_Sec23p_Sec24p_Bet1p_Bos1p_complex)
   H2O + GTP + YJL129C_M8 → H+ + phosphate + GDP + YJL129C_M8_COP_coated  (endoplasmic reticulum)

15716. YJL129C M9 ERAD misfold sec Kar2p complex (YJL129C_misfold_ERAD_sec_Kar2p_complex)
   31 H2O + 31 ATP + YJL129C_M9 → 31 H+ + 31 phosphate + 31 ADP + YJL129C_M9_misf  (endoplasmic reticulum)

15717. YJL129C M9 ERAD2B (YJL129C_ERAD2B)
   YJL129C_M9_misf → YJL129C_M9_misf_G1  (endoplasmic reticulum)

15718. YJL129C_M9_ER demanosylation_s_ERAD3A_sec_Mns1p_complex (YJL129C_ERAD3A_sec_Mns1p_complex)
   15 H2O + YJL129C_M9_misf_G1 → 15 D-mannose + YJL129C_M9_misf_G2  (endoplasmic reticulum)

15719. YJL129C_M9_ERNG_FL_NG_Htm1p_Pdi1P complex ER demanosylation (YJL129C_ERAD4A_sec_Mnl1p_Pdi1p_complex)
   15 H2O + YJL129C_M9_misf_G2 → 15 D-mannose + YJL129C_M9_misf_G3  (endoplasmic reticulum)

15720. YJL129C M9 GPImisfoldII (YJL129C_ERAD5B)
   YJL129C_M9_misf_G3 → YJL129C_M9_misf_G4  (endoplasmic reticulum)

15721. YJL129C_M9_Survaliancecplx formation of misfoled protein_Yos9p_Hrd3p_Hrd1p_Usa1p_Der1p (YJL129C_ERADL_sec_Cue1p_Ubc6p_Ubc7p_Yos9p_Hrd1p_Hrd3p_Der1p_Usa1p_complex)
   YJL129C_M9_misf_G4 → YJL129C_M9_misf_G5  (endoplasmic reticulum)

15722. YJL129C M9 cycle accumulation (YJL129C_cycle_accumulation)
   YJL129C_M9_misf → YJL129C_M9_misf2  (endoplasmic reticulum)

15723. YJL129C M9 cycle accumulation sec acc kar2p complex (YJL129C_cycle_accumulation_sec_acc_Kar2p_complex)
   310 H2O + 310 ATP + YJL129C_M9_misf2 → 310 H+ + 310 phosphate + 310 ADP + YJL129C_M9_misfolding_acc  (endoplasmic reticulum)

15724. YJL130C folding into c (YJL130C_folding_c)
   YJL130C_peptide → YJL130C_folding  (cytoplasm)

15725. YJL130C Misfolding (YJL130C_misfold_c)
   YJL130C_folding → YJL130C_misfolding  (cytoplasm)

15726. YJL130C Misfolding (YJL130C_degradation_misfolding_c)
   YJL130C_misfolding → YJL130C_subunit  (cytoplasm)

15727. r_YJL130C_subunit_degradation
   2878 H2O + 2878 ATP + YJL130C_subunit → 2878 H+ + 2878 phosphate + 150 L-glutamate + 48 L-methionine + 175 L-alanine + 60 L-glutamine + 2878 ADP + 126 L-aspartate + 132 L-glycine + 103 L-arginine + 109 L-asparagine + 168 L-serine + 23 L-cysteine + 44 L-histidine + 145 L-isoleucine + 104 L-proline + 128 L-threonine + 14 L-tryptophan + 80 L-tyrosine + 204 L-leucine + 127 L-lysine + 84 L-phenylalanine + 191 L-valine  (cytoplasm)

15728. YJL134W_Post_translation_PSTA_sec_RAC_complex
   YJL134W_peptide → YJL134W_translocate_1  (cytoplasm)

15729. YJL134W_Post_translation_PSTA_sec_Ssa1_Ydj1_Snl1_complex
   H2O + ATP + YJL134W_translocate_1 → H+ + phosphate + ADP + YJL134W_translocate_2  (cytoplasm)

15730. YJL134W_Post_translation_PSTA_sec_SEC61SEC63C_complex
   YJL134W_translocate_2 → YJL134W_translocate_3  (cytoplasm)

15731. YJL137C_Post_translation_PSTA_sec_RAC_complex
   YJL137C_peptide → YJL137C_translocate_1  (cytoplasm)

15732. YJL137C_Post_translation_PSTA_sec_Ssa1_Ydj1_Snl1_complex
   H2O + ATP + YJL137C_translocate_1 → H+ + phosphate + ADP + YJL137C_translocate_2  (cytoplasm)

15733. YJL137C_Post_translation_PSTA_sec_SEC61SEC63C_complex
   YJL137C_translocate_2 → YJL137C_translocate_3  (cytoplasm)

15734. YJL139C signal peptide recognition (YJL139C_co_translation_TC_sec_SRPC_complex)
   YJL139C_peptide → YJL139C_translocate_1  (cytoplasm)

15735. YJL139C signal peptide recognition (YJL139C_co_translation_TC_sec_SRC_complex)
   YJL139C_translocate_1 → YJL139C_translocate_2  (cytoplasm)

15736. Biding of YJL139C-SRPC-SRC to the translocator SEC61C SRCPC and SRC dissociation (YJL139C_co_translation_TC_sec_SEC61C_complex)
   2 H2O + 2 GTP + YJL139C_translocate_2 → H+ + 2 phosphate + 2 GDP + YJL139C_translocate_3  (cytoplasm)

15737. Biding of YJL139C-SRPC-SRC to the translocator SEC61C alternative SRCPC and SRC dissociation (YJL139C_co_translation_TC_sec_SSH1C_complex)
   2 H2O + 2 GTP + YJL139C_translocate_2 → H+ + 2 phosphate + 2 GDP + YJL139C_translocate_3  (cytoplasm)

15738. YJL139C_ERNG_NG_OSTC_complex ER N-glycosylation (YJL139C_ERNG_NG_sec_OSTC_complex)
   5 Glucose(3)Mannose(9)GlucoseNAc(2)-PP-dolichol + YJL139C → 5 dolichyl phosphate + YJL139C_G3M9  (endoplasmic reticulum)

15739. YJL139C_ERNG_FLI_NG_Cwh41p_complex ER Glycan trimming I (YJL139C_ERNG_FLI_NG_sec_Cwh41p_complex)
   5 H2O + YJL139C_G3M9 → 5 D-glucose + YJL139C_G2M9  (endoplasmic reticulum)

15740. YJL139C_ERNG_FLII_NG_Rot2p_complex ER Glycan trimming II (YJL139C_ERNG_FLII_NG_sec_Rot2p_complex)
   5 H2O + YJL139C_G2M9 → 5 D-glucose + YJL139C_G1M9  (endoplasmic reticulum)

15741. YJL139C_ERNG_FLIII_NG_Rot2p_complex ER Glycan trimming III (YJL139C_ERNG_FLIII_NG_sec_Rot2p_complex)
   5 H2O + YJL139C_G1M9 → 5 D-glucose + YJL139C_M9  (endoplasmic reticulum)

15742. YJL139C_ERNG_FLIV_NG_Mns1p_complex ER demanosylation I (YJL139C_ERNG_FLIV_NG_sec_Mns1p_complex)
   5 H2O + YJL139C_M9 → 5 D-mannose + YJL139C_M8  (endoplasmic reticulum)

15743. YJL139C_M8_COPII_TransM_ERGL1B_sec_Sec12p_Sar1p_Sec23p_Sec24p_Bet1p_Bos1p_complex Pre budding complex forming for soluble proteins (YJL139C_COPII_TransM_ERGL1B_sec_Sec12p_Sar1p_Sec23p_Sec24p_Bet1p_Bos1p_complex)
   H2O + GTP + YJL139C_M8 → H+ + phosphate + GDP + YJL139C_M8_COP_coated  (endoplasmic reticulum)

15744. YJL139C M9 ERAD misfold sec Kar2p complex (YJL139C_misfold_ERAD_sec_Kar2p_complex)
   11 H2O + 11 ATP + YJL139C_M9 → 11 H+ + 11 phosphate + 11 ADP + YJL139C_M9_misf  (endoplasmic reticulum)

15745. YJL139C M9 ERAD2B (YJL139C_ERAD2B)
   YJL139C_M9_misf → YJL139C_M9_misf_G1  (endoplasmic reticulum)

15746. YJL139C_M9_ER demanosylation_s_ERAD3A_sec_Mns1p_complex (YJL139C_ERAD3A_sec_Mns1p_complex)
   5 H2O + YJL139C_M9_misf_G1 → 5 D-mannose + YJL139C_M9_misf_G2  (endoplasmic reticulum)

15747. YJL139C_M9_ERNG_FL_NG_Htm1p_Pdi1P complex ER demanosylation (YJL139C_ERAD4A_sec_Mnl1p_Pdi1p_complex)
   5 H2O + YJL139C_M9_misf_G2 → 5 D-mannose + YJL139C_M9_misf_G3  (endoplasmic reticulum)

15748. YJL139C M9 GPImisfoldII (YJL139C_ERAD5B)
   YJL139C_M9_misf_G3 → YJL139C_M9_misf_G4  (endoplasmic reticulum)

15749. YJL139C_M9_Survaliancecplx formation of misfoled protein_Yos9p_Hrd3p_Hrd1p_Usa1p_Der1p (YJL139C_ERADL_sec_Cue1p_Ubc6p_Ubc7p_Yos9p_Hrd1p_Hrd3p_Der1p_Usa1p_complex)
   YJL139C_M9_misf_G4 → YJL139C_M9_misf_G5  (endoplasmic reticulum)

15750. YJL139C M9 cycle accumulation (YJL139C_cycle_accumulation)
   YJL139C_M9_misf → YJL139C_M9_misf2  (endoplasmic reticulum)

15751. YJL139C M9 cycle accumulation sec acc kar2p complex (YJL139C_cycle_accumulation_sec_acc_Kar2p_complex)
   110 H2O + 110 ATP + YJL139C_M9_misf2 → 110 H+ + 110 phosphate + 110 ADP + YJL139C_M9_misfolding_acc  (endoplasmic reticulum)

15752. YJL153C folding into c (YJL153C_folding_c)
   YJL153C_peptide → YJL153C_folding  (cytoplasm)

15753. YJL153C Misfolding (YJL153C_misfold_c)
   YJL153C_folding → YJL153C_misfolding  (cytoplasm)

15754. YJL153C Misfolding (YJL153C_degradation_misfolding_c)
   YJL153C_misfolding → YJL153C_subunit  (cytoplasm)

15755. r_YJL153C_subunit_degradation
   692 H2O + 692 ATP + YJL153C_subunit → 692 H+ + 692 phosphate + 32 L-glutamate + 12 L-methionine + 31 L-alanine + 19 L-glutamine + 692 ADP + 34 L-aspartate + 31 L-glycine + 17 L-arginine + 39 L-asparagine + 35 L-serine + 6 L-cysteine + 9 L-histidine + 32 L-isoleucine + 25 L-proline + 29 L-threonine + 4 L-tryptophan + 21 L-tyrosine + 56 L-leucine + 40 L-lysine + 20 L-phenylalanine + 42 L-valine  (cytoplasm)

15756. YJL155C folding into c (YJL155C_folding_c)
   YJL155C_peptide → YJL155C_folding  (cytoplasm)

15757. YJL155C Misfolding (YJL155C_misfold_c)
   YJL155C_folding → YJL155C_misfolding  (cytoplasm)

15758. YJL155C Misfolding (YJL155C_degradation_misfolding_c)
   YJL155C_misfolding → YJL155C_subunit  (cytoplasm)

15759. r_YJL155C_subunit_degradation
   587 H2O + 587 ATP + YJL155C_subunit → 587 H+ + 587 phosphate + 40 L-glutamate + 11 L-methionine + 22 L-alanine + 16 L-glutamine + 587 ADP + 26 L-aspartate + 19 L-glycine + 25 L-arginine + 28 L-asparagine + 31 L-serine + 5 L-cysteine + 6 L-histidine + 36 L-isoleucine + 18 L-proline + 21 L-threonine + 7 L-tryptophan + 23 L-tyrosine + 34 L-leucine + 39 L-lysine + 18 L-phenylalanine + 28 L-valine  (cytoplasm)

15760. YJL167W folding into c (YJL167W_folding_c)
   YJL167W_peptide → YJL167W_folding  (cytoplasm)

15761. YJL167W Misfolding (YJL167W_misfold_c)
   YJL167W_folding → YJL167W_misfolding  (cytoplasm)

15762. YJL167W Misfolding (YJL167W_degradation_misfolding_c)
   YJL167W_misfolding → YJL167W_subunit  (cytoplasm)

15763. r_YJL167W_subunit_degradation
   457 H2O + 457 ATP + YJL167W_subunit → 457 H+ + 457 phosphate + 31 L-glutamate + 8 L-methionine + 28 L-alanine + 14 L-glutamine + 457 ADP + 24 L-aspartate + 16 L-glycine + 11 L-arginine + 13 L-asparagine + 18 L-serine + 6 L-cysteine + 5 L-histidine + 23 L-isoleucine + 9 L-proline + 15 L-threonine + 4 L-tryptophan + 20 L-tyrosine + 37 L-leucine + 35 L-lysine + 16 L-phenylalanine + 20 L-valine  (cytoplasm)

15764. YJL196C_Post_translation_PSTA_sec_RAC_complex
   YJL196C_peptide → YJL196C_translocate_1  (cytoplasm)

15765. YJL196C_Post_translation_PSTA_sec_Ssa1_Ydj1_Snl1_complex
   H2O + ATP + YJL196C_translocate_1 → H+ + phosphate + ADP + YJL196C_translocate_2  (cytoplasm)

15766. YJL196C_Post_translation_PSTA_sec_SEC61SEC63C_complex
   YJL196C_translocate_2 → YJL196C_translocate_3  (cytoplasm)

15767. YJL198W_Post_translation_PSTA_sec_RAC_complex
   YJL198W_peptide → YJL198W_translocate_1  (cytoplasm)

15768. YJL198W_Post_translation_PSTA_sec_Ssa1_Ydj1_Snl1_complex
   H2O + ATP + YJL198W_translocate_1 → H+ + phosphate + ADP + YJL198W_translocate_2  (cytoplasm)

15769. YJL198W_Post_translation_PSTA_sec_SEC61SEC63C_complex
   YJL198W_translocate_2 → YJL198W_translocate_3  (cytoplasm)

15770. YJL212C_Post_translation_PSTA_sec_RAC_complex
   YJL212C_peptide → YJL212C_translocate_1  (cytoplasm)

15771. YJL212C_Post_translation_PSTA_sec_Ssa1_Ydj1_Snl1_complex
   H2O + ATP + YJL212C_translocate_1 → H+ + phosphate + ADP + YJL212C_translocate_2  (cytoplasm)

15772. YJL212C_Post_translation_PSTA_sec_SEC61SEC63C_complex
   YJL212C_translocate_2 → YJL212C_translocate_3  (cytoplasm)

15773. YJL212C_ERNG_NG_OSTC_complex ER N-glycosylation (YJL212C_ERNG_NG_sec_OSTC_complex)
   2 Glucose(3)Mannose(9)GlucoseNAc(2)-PP-dolichol + YJL212C → 2 dolichyl phosphate + YJL212C_G3M9  (endoplasmic reticulum)

15774. YJL212C_ERNG_FLI_NG_Cwh41p_complex ER Glycan trimming I (YJL212C_ERNG_FLI_NG_sec_Cwh41p_complex)
   2 H2O + YJL212C_G3M9 → 2 D-glucose + YJL212C_G2M9  (endoplasmic reticulum)

15775. YJL212C_ERNG_FLII_NG_Rot2p_complex ER Glycan trimming II (YJL212C_ERNG_FLII_NG_sec_Rot2p_complex)
   2 H2O + YJL212C_G2M9 → 2 D-glucose + YJL212C_G1M9  (endoplasmic reticulum)

15776. YJL212C_ERNG_FLIII_NG_Rot2p_complex ER Glycan trimming III (YJL212C_ERNG_FLIII_NG_sec_Rot2p_complex)
   2 H2O + YJL212C_G1M9 → 2 D-glucose + YJL212C_M9  (endoplasmic reticulum)

15777. YJL212C_ERNG_FLIV_NG_Mns1p_complex ER demanosylation I (YJL212C_ERNG_FLIV_NG_sec_Mns1p_complex)
   2 H2O + YJL212C_M9 → 2 D-mannose + YJL212C_M8  (endoplasmic reticulum)

15778. YJL212C_M8_COPII_TransM_ERGL1B_sec_Sec12p_Sar1p_Sec23p_Sec24p_Bet1p_Bos1p_complex Pre budding complex forming for soluble proteins (YJL212C_COPII_TransM_ERGL1B_sec_Sec12p_Sar1p_Sec23p_Sec24p_Bet1p_Bos1p_complex)
   H2O + GTP + YJL212C_M8 → H+ + phosphate + GDP + YJL212C_M8_COP_coated  (endoplasmic reticulum)

15779. YJL212C M9 ERAD misfold sec Kar2p complex (YJL212C_misfold_ERAD_sec_Kar2p_complex)
   20 H2O + 20 ATP + YJL212C_M9 → 20 H+ + 20 phosphate + 20 ADP + YJL212C_M9_misf  (endoplasmic reticulum)

15780. YJL212C M9 ERAD2B (YJL212C_ERAD2B)
   YJL212C_M9_misf → YJL212C_M9_misf_G1  (endoplasmic reticulum)

15781. YJL212C_M9_ER demanosylation_s_ERAD3A_sec_Mns1p_complex (YJL212C_ERAD3A_sec_Mns1p_complex)
   2 H2O + YJL212C_M9_misf_G1 → 2 D-mannose + YJL212C_M9_misf_G2  (endoplasmic reticulum)

15782. YJL212C_M9_ERNG_FL_NG_Htm1p_Pdi1P complex ER demanosylation (YJL212C_ERAD4A_sec_Mnl1p_Pdi1p_complex)
   2 H2O + YJL212C_M9_misf_G2 → 2 D-mannose + YJL212C_M9_misf_G3  (endoplasmic reticulum)

15783. YJL212C M9 GPImisfoldII (YJL212C_ERAD5B)
   YJL212C_M9_misf_G3 → YJL212C_M9_misf_G4  (endoplasmic reticulum)

15784. YJL212C_M9_Survaliancecplx formation of misfoled protein_Yos9p_Hrd3p_Hrd1p_Usa1p_Der1p (YJL212C_ERADL_sec_Cue1p_Ubc6p_Ubc7p_Yos9p_Hrd1p_Hrd3p_Der1p_Usa1p_complex)
   YJL212C_M9_misf_G4 → YJL212C_M9_misf_G5  (endoplasmic reticulum)

15785. YJL212C M9 cycle accumulation (YJL212C_cycle_accumulation)
   YJL212C_M9_misf → YJL212C_M9_misf2  (endoplasmic reticulum)

15786. YJL212C M9 cycle accumulation sec acc kar2p complex (YJL212C_cycle_accumulation_sec_acc_Kar2p_complex)
   200 H2O + 200 ATP + YJL212C_M9_misf2 → 200 H+ + 200 phosphate + 200 ADP + YJL212C_M9_misfolding_acc  (endoplasmic reticulum)

15787. YJL214W_Post_translation_PSTA_sec_RAC_complex
   YJL214W_peptide → YJL214W_translocate_1  (cytoplasm)

15788. YJL214W_Post_translation_PSTA_sec_Ssa1_Ydj1_Snl1_complex
   H2O + ATP + YJL214W_translocate_1 → H+ + phosphate + ADP + YJL214W_translocate_2  (cytoplasm)

15789. YJL214W_Post_translation_PSTA_sec_SEC61SEC63C_complex
   YJL214W_translocate_2 → YJL214W_translocate_3  (cytoplasm)

15790. YJL214W_ERNG_NG_OSTC_complex ER N-glycosylation (YJL214W_ERNG_NG_sec_OSTC_complex)
   3 Glucose(3)Mannose(9)GlucoseNAc(2)-PP-dolichol + YJL214W → 3 dolichyl phosphate + YJL214W_G3M9  (endoplasmic reticulum)

15791. YJL214W_ERNG_FLI_NG_Cwh41p_complex ER Glycan trimming I (YJL214W_ERNG_FLI_NG_sec_Cwh41p_complex)
   3 H2O + YJL214W_G3M9 → 3 D-glucose + YJL214W_G2M9  (endoplasmic reticulum)

15792. YJL214W_ERNG_FLII_NG_Rot2p_complex ER Glycan trimming II (YJL214W_ERNG_FLII_NG_sec_Rot2p_complex)
   3 H2O + YJL214W_G2M9 → 3 D-glucose + YJL214W_G1M9  (endoplasmic reticulum)

15793. YJL214W_ERNG_FLIII_NG_Rot2p_complex ER Glycan trimming III (YJL214W_ERNG_FLIII_NG_sec_Rot2p_complex)
   3 H2O + YJL214W_G1M9 → 3 D-glucose + YJL214W_M9  (endoplasmic reticulum)

15794. YJL214W_ERNG_FLIV_NG_Mns1p_complex ER demanosylation I (YJL214W_ERNG_FLIV_NG_sec_Mns1p_complex)
   3 H2O + YJL214W_M9 → 3 D-mannose + YJL214W_M8  (endoplasmic reticulum)

15795. YJL214W_M8_COPII_TransM_ERGL1B_sec_Sec12p_Sar1p_Sec23p_Sec24p_Bet1p_Bos1p_complex Pre budding complex forming for soluble proteins (YJL214W_COPII_TransM_ERGL1B_sec_Sec12p_Sar1p_Sec23p_Sec24p_Bet1p_Bos1p_complex)
   H2O + GTP + YJL214W_M8 → H+ + phosphate + GDP + YJL214W_M8_COP_coated  (endoplasmic reticulum)

15796. YJL214W M9 ERAD misfold sec Kar2p complex (YJL214W_misfold_ERAD_sec_Kar2p_complex)
   14 H2O + 14 ATP + YJL214W_M9 → 14 H+ + 14 phosphate + 14 ADP + YJL214W_M9_misf  (endoplasmic reticulum)

15797. YJL214W M9 ERAD2B (YJL214W_ERAD2B)
   YJL214W_M9_misf → YJL214W_M9_misf_G1  (endoplasmic reticulum)

15798. YJL214W_M9_ER demanosylation_s_ERAD3A_sec_Mns1p_complex (YJL214W_ERAD3A_sec_Mns1p_complex)
   3 H2O + YJL214W_M9_misf_G1 → 3 D-mannose + YJL214W_M9_misf_G2  (endoplasmic reticulum)

15799. YJL214W_M9_ERNG_FL_NG_Htm1p_Pdi1P complex ER demanosylation (YJL214W_ERAD4A_sec_Mnl1p_Pdi1p_complex)
   3 H2O + YJL214W_M9_misf_G2 → 3 D-mannose + YJL214W_M9_misf_G3  (endoplasmic reticulum)

15800. YJL214W M9 GPImisfoldII (YJL214W_ERAD5B)
   YJL214W_M9_misf_G3 → YJL214W_M9_misf_G4  (endoplasmic reticulum)